BiGGr 562_13958: Folate Metabolism
Organism: Escherichia coli (genome 562.13958)
7 reactions and 8 genes.
The model file names no subsystems; reactions are grouped by the subsystem or pathway that their identifiers have in BiGG, VMH, KEGG or MetaCyc, so a group may be only a fragment of its pathway.

- (Z)-1,2-ethenediol + H2O + NAD(1-) => glycolate + 2 hydron + NADH(2-) in the cytosol. Glycolaldehyde dehydrogenase (EC 1.2.1.21), encoded by ADJIJLNK_01414.
- H2O + (6R)-5,10-methenyltetrahydrofolate <=> (6R)-10-formyltetrahydrofolate(2-) + hydron in the cytosol. methenyltetrahydrofolate cyclohydrolase (EC 1.5.1.15, 3.5.4.9), encoded by ADJIJLNK_00522.
- (6R)-10-formyltetrahydrofolate(2-) + H2O => formate + hydron + (6S)-5,6,7,8-tetrahydrofolate(2-) in the cytosol. formyltetrahydrofolate deformylase (EC 3.5.1.10), encoded by ADJIJLNK_01255.
- ATP(4-) + formate + (6S)-5,6,7,8-tetrahydrofolate(2-) => (6R)-10-formyltetrahydrofolate(2-) + ADP(3-) + phosphate in the cytosol. formate-tetrahydrofolate ligase (EC 6.3.4.3), no gene assigned.
- glycine + NAD(1-) + (6S)-5,6,7,8-tetrahydrofolate(2-) => CO2 + (6R)-5,10-methylenetetrahydrofolate(2-) + NADH(2-) + ammonium in the cytosol. Glycine Cleavage System (EC 1.4.4.2, 1.8.1.4, 2.1.2.10), encoded by ADJIJLNK_02895 and ADJIJLNK_02894 and ADJIJLNK_00111 and ADJIJLNK_02896.
- (6R)-5,10-methylenetetrahydrofolate(2-) + NADP(3-) <=> (6R)-5,10-methenyltetrahydrofolate + NADPH(4-) in the cytosol. methylenetetrahydrofolate dehydrogenase (NADP) (EC 1.5.1.5), encoded by ADJIJLNK_00522.
- H2O + (6R)-5,10-methenyltetrahydrofolate => (6S)-5-formyltetrahydrofolate(2-) + hydron in the cytosol. Aminomethyltransferase (EC 2.1.2.10), encoded by ADJIJLNK_02547.